Reactions with no subsystem in Prochlorococcus marinus subsp. pastoris str. CCMP1986 (part 2 of 2)
Subsystem of Prochlorococcus marinus subsp. pastoris str. CCMP1986 SEED model (ModelSEED/ProjectNotebooks), a genome-scale metabolic model of Prochlorococcus marinus subsp. pastoris str. CCMP1986. It holds 325 reactions and 208 genes.

168. Phosphatidylglycerol synthase (n-C12:0), EC 2.7.8.5
   Glycerol-3-phosphate + CDP-1,2-didodecanoylglycerol <=> CMP + Phosphatidylglycerophosphate didodecanoyl  (cytosol)
   Genes: peg.795

169. diacylglycerol kinase (n-C12:0), EC 2.7.1.107
   ATP + 1,2-Diacyl-sn-glycerol didodecanoyl <=> ADP + 1,2-didodecanoyl-sn-glycerol 3-phosphate  (cytosol)
   Genes: peg.183

170. UDP-2,3-bis(3-hydroxytetradecanoyl)glucosamine diphosphatase, EC 3.6.1.-
   H2O + UDP-2,3-bis(3-hydroxytetradecanoyl)glucosamine => UMP + Lipid X  (cytosol)
   Genes: INITIAL GAP FILLING

171. UDPMurAc(oyl-L-Ala-D-gamma-Glu-L-Lys-D-Ala-D-Ala):undecaprenyl-, EC 2.7.8.13
   Undecaprenylphosphate + UDPMurAc(oyl-L-Ala-D-gamma-Glu-L-Lys-D-Ala-D-Ala) <=> UMP + MurAc(oyl-L-Ala-D-gamma-Glu-L-Lys-D-Ala-D-Ala)-diphospho- undecaprenol  (cytosol)
   Genes: peg.1705

172. UDP-N-acetylglucosamine:undecaprenylphosphate N-acetylglucosamine -1-phosphate transferase, EC 2.7.8.33
   UDP-N-acetylglucosamine + Undecaprenylphosphate <=> UMP + Undecaprenyl diphospho N-acetyl-glucosamine  (cytosol)
   Genes: peg.1223

173. UDPMurAc(oyl-L-Ala-D-gamma-Glu-L-Lys-D-Ala-D-Ala):undecaprenyl-, EC 2.7.8.13
   Undecaprenylphosphate + UDP-N-acetylmuramoyl-L-alanyl-D-glutamyl-6-carboxy-L-lysyl-D-alanyl- D-alanine <=> UMP + Undecaprenyl-diphospho-N-acetylmuramoyl-L-alanyl-D-glutamyl-meso-2-6-diaminopimeloyl-D-alanyl-D-alanine  (cytosol)
   Genes: peg.1705

174. UDP-N-acetylglucosamine-N-acetylmuramyl-(pentapeptide)pyrophosphoryl-undecaprenol N-acetylglucosamine transferase, EC 2.4.1.227
   UDP-N-acetylglucosamine + Undecaprenyl-diphospho-N-acetylmuramoyl-L-alanyl-D-glutamyl-meso-2-6-diaminopimeloyl-D-alanyl-D-alanine <=> UDP + Undecaprenyl-diphospho-N-acetylmuramoyl--N-acetylglucosamine-L-ala-D-glu-meso-2-6-diaminopimeloyl-D-ala-D-ala  (cytosol)
   Genes: peg.197

175. Undecaprenyl-diphospho-N-acetylmuramoyl-(N-acetylglucosamine)-, EC 6.3.1.2
   ATP + NH3 + Undecaprenyl-diphospho-N-acetylmuramoyl--N-acetylglucosamine-L-ala-D-glu-meso-2-6-diaminopimeloyl-D-ala-D-ala => ADP + Phosphate + H+ + Undecaprenyl-diphospho-N-acetylmuramoyl-(N-acetylglucosamine)-L-alanyl-D-glutaminyl-meso-2,6-diaminopimeloyl-D-alanyl-D-alanine  (cytosol)
   Genes: peg.917

176. UDP-N-acetylglucosamine-N-acetylmuramyl-(pentapeptide)pyrophosphoryl-undecaprenol N-acetylglucosamine transferase, EC 2.4.1.227
   UDP-N-acetylglucosamine + MurAc(oyl-L-Ala-D-gamma-Glu-L-Lys-D-Ala-D-Ala)-diphospho- undecaprenol <=> UDP + Undecaprenyl-diphospho-N-acetylmuramoyl-(N-acetylglucosamine)-L-alanyl-gamma-D-glutamyl-L-lysyl-D-alanyl-D-alanine  (cytosol)
   Genes: peg.197

177. Undecaprenyl-diphospho-N-acetylmuramoyl-(N-acetylglucosamine)-, EC 6.3.1.2
   ATP + NH3 + Undecaprenyl-diphospho-N-acetylmuramoyl-(N-acetylglucosamine)-L-alanyl-gamma-D-glutamyl-L-lysyl-D-alanyl-D-alanine => ADP + Phosphate + H+ + Undecaprenyl-diphospho-N-acetylmuramoyl-(N-acetylglucosamine)-L-alanyl-D-isoglutaminyl-L-lysyl-D-alanyl-D-alanine  (cytosol)
   Genes: peg.917

178. NADPH:NAD+ oxidoreductase (B-specific), EC 1.6.1.1
   NAD + NADPH <=> NADH + NADP  (cytosol)
   Genes: peg.1141

179. Fe3+-ABC transport, EC 3.6.3.30, 7.2.2.e
   H2O [cytosol] + ATP [cytosol] + fe3 [extracellular] => ADP [cytosol] + Phosphate [cytosol] + H+ [cytosol] + fe3 [cytosol]
   Genes: UNIVERSAL

180. Heme O synthase, EC 2.5.1.-
   H2O + Heme + Farnesyldiphosphate <=> PPi + hemeO  (cytosol)
   Genes: peg.445

181. D-Fructose 1-phosphate D-glyceraldehyde-3-phosphate-lyase, EC 4.1.2.13
   D-fructose-1-phosphate <=> Glycerone-phosphate + D-Glyceraldehyde  (cytosol)
   Genes: peg.778

182. Glycerone phosphate phosphohydrolase (alkaline optimum), EC 3.1.3.1
   H2O + Glycerone-phosphate => Phosphate + H+ + Glycerone  (cytosol)
   Genes: peg.705

183. isoheptadecanoyl-lipoteichoic acid synthesis (n=24), linked, N-acetylglucosamine substituted, EC 2.7.8.-
   24 UDP-N-acetylglucosamine + Isoheptadecanoyllipoteichoic acid (n=24), linked, unsubstituted <=> 24 UDP + Isoheptadecanoyllipoteichoic acid (n=24), linked, N-acetyl-D-glucosamine  (cytosol)
   Genes: peg.1223

184. D-Amino acid dehydrogenase, EC 1.4.99.1
   H2O + FAD + D-Alanine <=> NH3 + Pyruvate + FADH2  (cytosol)
   Genes: peg.1699

185. sulfate transport in via proton symport, EC 2.A.53.-.-
   Sulfate [extracellular] + H+ [extracellular] <=> Sulfate [cytosol] + H+ [cytosol]
   Genes: (peg.641) or (peg.214)

186. 6-Amino-2-oxohexanoate cyclation
   2-Oxo-6-aminocaproate => H2O + H+ + delta1-Piperideine-2-carboxylate  (cytosol)
   Genes: UNIVERSAL

187. O2 transport via diffusion
   O2 [extracellular] <=> O2 [cytosol]
   Genes: none (spontaneous)

188. ATP:GTP 3'-pyrophosphotransferase, EC 2.7.6.5
   ATP + GTP <=> AMP + Guanosine 5'-triphosphate,3'-diphosphate  (cytosol)
   Genes: peg.191

189. magnesium transport in/out via permease (no H+), EC 1.A.35.-.-
   Mg [extracellular] => Mg [cytosol]
   Genes: UNIVERSAL

190. 2,3-Dihydroxy-3-methylbutanoate:NADP+ oxidoreductase (isomerizing), EC 1.1.1.86
   NADPH + H+ + ALCTT <=> NADP + 2,3-Dihydroxy-isovalerate  (cytosol)
   Genes: peg.1311

191. glycerol-3-phosphate acyltransferase (C18:0), EC 2.3.1.15
   Glycerol-3-phosphate + Octadecanoyl-ACP => ACP + 1-octadecanoyl-sn-glycerol 3-phosphate  (cytosol)
   Genes: peg.1323 and peg.135

192. L-lactate reversible transport via proton symport
   H+ [extracellular] + L-Lactate [extracellular] <=> H+ [cytosol] + L-Lactate [cytosol]
   Genes: peg.237

193. CO2 transport via diffusion
   CO2 [extracellular] <=> CO2 [cytosol]
   Genes: none (spontaneous)

194. glycerol-3-phosphate acyltransferase (C14:0), EC 2.3.1.15
   Glycerol-3-phosphate + Myristoyl-ACP => ACP + 1-tetradecanoyl-sn-glycerol 3-phosphate  (cytosol)
   Genes: peg.1323 and peg.135

195. Undecaprenyl-diphospho-N-acetylmuramoyl-(N-acetylglucosamine)-, EC 6.3.1.2
   ATP + NH3 + Undecaprenyl-diphospho-N-acetylmuramoyl-(N-acetylglucosamine)-L-alanyl-D-glutamyl-L-lysyl-D-alanyl-D-alanine => ADP + Phosphate + H+ + Undecaprenyl-diphospho-N-acetylmuramoyl-(N-acetylglucosamine)-L-alanyl-D-glutaminyl-L-lysyl-D-alanyl-D-alanine  (cytosol)
   Genes: peg.917

196. ATP:lipoate adenylyltransferase, EC 2.7.7.63
   ATP + H+ + Lipoate <=> PPi + Lipoyl-AMP  (cytosol)
   Genes: peg.536

197. NADH dehydrogenase (demethylmenaquinone-8 & 0 protons), EC 1.6.5.3
   NADH + H+ + 2-Demethylmenaquinone 8 => NAD + 2-Demethylmenaquinol 8  (cytosol)
   Genes: peg.82

198. NADH dehydrogenase (demethylmenaquinone-8 & 2.8 protons), EC 1.6.5.3
   NADH [cytosol] + 3.8 H+ [cytosol] + 2-Demethylmenaquinone 8 [cytosol] <=> NAD [cytosol] + 2.8 H+ [extracellular] + 2-Demethylmenaquinol 8 [cytosol]
   Genes: (peg.290 and peg.172 and peg.290 and peg.291 and peg.292 and peg.290 and peg.291 and peg.158 and peg.159) or (peg.158 and peg.172 and peg.290 and peg.291 and peg.292 and peg.290 and peg.291 and peg.158 and peg.159)

199. NCAIR synthetase and NCAIR mutase
   ATP + H2CO3 + AIR => ADP + Phosphate + H+ + 5'-Phosphoribosyl-4-carboxy-5-aminoimidazole  (cytosol)
   Genes: peg.167 and peg.680

200. ATP synthase (four protons for one ATP), EC 3.6.3.14
   ADP [cytosol] + Phosphate [cytosol] + 4 H+ [extracellular] <=> H2O [cytosol] + ATP [cytosol] + 3 H+ [cytosol]
   Genes: peg.1446 and peg.1447 and peg.1448 and peg.1449 and peg.1451 and peg.1446 and peg.1446 and peg.1447 and peg.1448 and peg.1449 and peg.1446 and peg.1447 and peg.1448 and peg.1446 and peg.1447 and peg.1446 and peg.1447 and peg.1448 and peg.1449 and peg.1451 and peg.1452 and peg.1453 and peg.1446 and peg.1447 and peg.1448 and peg.1449 and peg.1451 and peg.1452 and peg.1434 and peg.1434 and peg.1435

201. L-2-amino-3-oxobutanoate decarboxylation (spontaneous)
   H+ + L-2-Amino-acetoacetate => CO2 + Aminoacetone  (cytosol)
   Genes: none (spontaneous)

202. O-Phospho-4-hydroxy-L-threonine phospho-lyase (adding water), EC 4.2.3.1
   H2O + 4-(Phosphonooxy)-threonine => Phosphate + H+ + 4-Hydroxy-L-threonine  (cytosol)
   Genes: peg.1712

203. rxn11940
   H2O + NAD + Mg-Protoporphyrin IX 13-monomethyl ester <=> NADH + H+ + 13(1)-Hydroxy-Mg-protoporphyrin IX 13-monomethyl ester  (cytosol)
   Genes: peg.1494

204. rxn11941
   NAD + 13(1)-Hydroxy-Mg-protoporphyrin IX 13-monomethyl ester <=> NADH + H+ + 13(1)-Oxo-Mg-protoporphyrin IX 13-monomethyl ester  (cytosol)
   Genes: peg.1494

205. rxn11942
   NAD + 13(1)-Oxo-Mg-protoporphyrin IX 13-monomethyl ester <=> NADH + 2 H+ + Divinylprotochlorophyllide  (cytosol)
   Genes: peg.1494

206. (S)-Dihydroorotate amidohydrolase, EC 3.5.2.3
   H2O + S-Dihydroorotate <=> H+ + N-Carbamoyl-L-aspartate  (cytosol)
   Genes: (peg.566) or (peg.511)

207. Guanosine-3',5'-bis(diphosphate) 3'-pyrophosphohydrolase, EC 3.1.7.2
   H2O + Guanosine 3',5'-bis(diphosphate) => PPi + GDP  (cytosol)
   Genes: peg.191

208. dihydroxy-acid dehydratase (2,3-dihydroxy-3-methylpentanoate), EC 4.2.1.9
   2,3-Dihydroxy-3-methylvalerate => H2O + (R)-2-Oxo-3-methylpentanoate  (cytosol)
   Genes: peg.771

209. rxn04457
   H+ + 5-Hydroxy-2-oxo-4-ureido-2,5-dihydro-1H-imidazole-5-carboxylate => CO2 + (R)-Allantoin  (cytosol)
   Genes: UNIVERSAL

210. cytochrome-c oxidase (H+/e- = 2), EC 1.9.3.1
   0.5 O2 [cytosol] + 6 H+ [cytosol] + 2 Cytochrome c2+ [cytosol] <=> H2O [cytosol] + 4 H+ [extracellular] + 2 Cytochrome c3+ [cytosol]
   Genes: peg.441 and peg.442 and peg.441 and peg.441 and peg.442 and peg.443

211. Orthophosphate-ABC transport, EC 3.6.3.27, 3.A.1.7.-, 7.3.2.1
   H2O [cytosol] + ATP [cytosol] + Phosphate [extracellular] <=> ADP [cytosol] + 2 Phosphate [cytosol] + H+ [cytosol]
   Genes: peg.720 and peg.722 and peg.720 and peg.707

212. 3-Oxooctodecanoyl-ACP:malonyl-[acyl-carrier-protein] C-acyltransferase (decarboxylating), EC 2.3.1.0
   H+ + hexadecanoyl-acp + Malonyl-acyl-carrierprotein- => CO2 + ACP + 3-Oxooctodecanoyl-ACP  (cytosol)
   Genes: peg.136 and peg.1605

213. 3-Hydroxyoctodecanoyl-ACP:NADP+ oxidoreductase, EC 1.1.1.0
   NADPH + H+ + 3-Oxooctodecanoyl-ACP <=> NADP + 3-Hydroxyoctodecanoyl-ACP  (cytosol)
   Genes: peg.450

214. trans-Octodec-2-enoyl-ACP hydro-lyase, EC 4.2.1.0
   3-Hydroxyoctodecanoyl-ACP <=> H2O + trans-Octodec-2-enoyl-ACP  (cytosol)
   Genes: peg.1332

215. trans-Octodec-2-enoyl-ACP:NAD+ oxidoreductase (A-specific), EC 1.3.1.0
   NADH + H+ + trans-Octodec-2-enoyl-ACP => NAD + Octodecanoyl-ACP  (cytosol)
   Genes: peg.280

216. iron (II) transport via ABC system
   H2O [cytosol] + ATP [cytosol] + Fe2+ [extracellular] => ADP [cytosol] + Phosphate [cytosol] + H+ [cytosol] + Fe2+ [cytosol]
   Genes: UNIVERSAL

217. rxn05023, EC 3.1.2.-
   H2O + 1,4-Dihydroxy-2-naphthoyl-CoA => CoA + H+ + 1-4-Dihydroxy-2-naphthoate  (cytosol)
   Genes: UNIVERSAL

218. 1,4-dihydroxy-2-naphthoate octaprenyltransferase, EC 2.5.1.74
   H+ + 1-4-Dihydroxy-2-naphthoate + Farnesylfarnesylgeraniol => CO2 + PPi + 2-Demethylmenaquinol 8  (cytosol)
   Genes: peg.176

219. mRNA synthesis
   0.7706 ATP + 0.9496 GTP + 0.5853 CTP + 0.6331 UTP <=> 2.9386 PPi + mRNA  (cytosol)
   Genes: peg.1531 and peg.1180 and peg.493 and peg.1287 and peg.1599 and peg.1481 and peg.1488

220. alpha-D-Glucose 6-phosphate ketol-isomerase, EC 5.1.3.15
   D-glucose-6-phosphate <=> beta-D-Glucose 6-phosphate  (cytosol)
   Genes: peg.887

221. NADH dehydrogenase (ubiquinone-8 & 3.5 protons), EC 1.6.5.3
   NADH [cytosol] + 4.5 H+ [cytosol] + Ubiquinone-8 [cytosol] <=> NAD [cytosol] + 3.5 H+ [extracellular] + Ubiquinol-8 [cytosol]
   Genes: (peg.290 and peg.172 and peg.290 and peg.291 and peg.292 and peg.290 and peg.291 and peg.158 and peg.159) or (peg.158 and peg.172 and peg.290 and peg.291 and peg.292 and peg.290 and peg.291 and peg.158 and peg.159)

222. rxn04133
   H2O + 5-Hydroxyisourate => CO2 + (S)(+)-Allantoin_C4H6N4O3  (cytosol)
   Genes: none (spontaneous)

223. Cobalt-ABC transport
   H2O [cytosol] + ATP [cytosol] + Co2+ [extracellular] => ADP [cytosol] + Phosphate [cytosol] + H+ [cytosol] + Co2+ [cytosol]
   Genes: UNIVERSAL

224. chlorideion transport out via diffusion
   Cl- [extracellular] <=> Cl- [cytosol]
   Genes: UNIVERSAL

225. Biotin ABC transporter
   H2O [cytosol] + ATP [cytosol] + BIOT [extracellular] => ADP [cytosol] + Phosphate [cytosol] + H+ [cytosol] + BIOT [cytosol]
   Genes: peg.911

226. NADH dehydrogenase (ubiquinone-8 ), EC 1.6.5.3
   NADH + H+ + Ubiquinone-8 => NAD + Ubiquinol-8  (cytosol)
   Genes: peg.82

227. anteisopentadecanoyl-lipoteichoic acid synthesis (n=24), linked, N-acetylglucosamine substituted, EC 2.7.8.-
   24 UDP-N-acetylglucosamine + Anteisopentadecanoyllipoteichoic acid (n=24), linked, unsubstituted <=> 24 UDP + Anteisopentadecanoyllipoteichoic acid (n=24), linked, N-acetyl-D-glucosamine  (cytosol)
   Genes: peg.1223

228. L-Phenylalanine:2-oxoglutarate aminotransferase, EC 2.6.1.1
   2-Oxoglutarate + L-Phenylalanine <=> L-Glutamate + Phenylpyruvate  (cytosol)
   Genes: peg.186

229. Protein synthesis (B. subtilis)
   0.4928 L-Glutamate + 0.7723 Glycine + 0.5051 L-Alanine + 0.6114 L-Lysine + 0.2801 L-Aspartate + 0.3653 L-Arginine + 0.4928 L-Glutamine + 0.4091 L-Serine + 0.2145 L-Methionine + 0.1028 L-Tryptophan + 0.3329 L-Phenylalanine + 0.2097 L-Tyrosine + 0.1073 L-Cysteine + 0.6555 L-Leucine + 0.1546 L-Histidine + 0.3041 L-Proline + 0.2801 L-Asparagine + 0.5807 L-Valine + 0.3526 L-Threonine + 0.5107 L-Isoleucine <=> Protein  (cytosol)
   Genes: peg.1614 and peg.1537 and peg.1538 and peg.1539 and peg.943 and peg.1537 and peg.1538 and peg.1537 and peg.1538 and peg.1539 and peg.1540 and peg.1541 and peg.1542 and peg.1543 and peg.1544 and peg.1545 and peg.1546 and peg.1547 and peg.1548 and peg.1549 and peg.1550 and peg.1551 and peg.1552 and peg.1537 and peg.1538 and peg.1539 and peg.1540 and peg.1541 and peg.1542 and peg.1137 and peg.864 and peg.866 and peg.1537 and peg.1538 and peg.1539 and peg.1540 and peg.1541 and peg.1537 and peg.1538 and peg.1539 and peg.1540 and peg.1541 and peg.1542 and peg.1543 and peg.1544 and peg.1545 and peg.1546 and peg.1547 and peg.1548 and peg.1549 and peg.1550 and peg.1551 and peg.1537 and peg.1538 and peg.1539 and peg.1540 and peg.1541 and peg.1542 and peg.1543 and peg.1544 and peg.1545 and peg.1546 and peg.1547 and peg.1548 and peg.1549 and peg.1550 and peg.1526 and peg.48 and peg.594 and peg.594 and peg.595 and peg.864 and peg.866 and peg.867 and peg.868 and peg.1506 and peg.1340 and peg.1537 and peg.1538 and peg.1539 and peg.1540 and peg.1541 and peg.1542 and peg.1543 and peg.1544 and peg.1545 and peg.1546 and peg.886 and peg.750 and peg.983 and peg.201 and peg.1526 and peg.1527 and peg.1528 and peg.1530 and peg.1532 and peg.1266 and peg.1325 and peg.1647 and peg.1537 and peg.1684 and peg.1526 and peg.1527 and peg.1528 and peg.838 and peg.1537 and peg.1538 and peg.1539 and peg.1540 and peg.1541 and peg.1542 and peg.1543 and peg.1544 and peg.1545 and peg.1546 and peg.1547 and peg.1548 and peg.1549 and peg.1179 and peg.1526 and peg.1527 and peg.201 and peg.202 and peg.899 and peg.1657 and peg.1657 and peg.1658 and peg.850 and peg.1184 and peg.1526 and peg.1527 and peg.1528 and peg.1530 and peg.1532 and peg.1533 and peg.1537 and peg.1538 and peg.1539 and peg.1540 and peg.1541 and peg.1542 and peg.1543 and peg.1544 and peg.1545 and peg.1546 and peg.1547 and peg.1548 and peg.1549 and peg.1550 and peg.1551 and peg.1552 and peg.1553 and peg.505 and peg.1702 and peg.1161 and peg.1537 and peg.1538 and peg.1539 and peg.1540 and peg.1541 and peg.1542 and peg.1543 and peg.1544 and peg.1545 and peg.1537 and peg.1538 and peg.1539 and peg.1540 and peg.1541 and peg.1542 and peg.1543 and peg.1544 and peg.236 and peg.1506 and peg.1507 and peg.864 and peg.1537 and peg.1538 and peg.1539 and peg.1540 and peg.1541 and peg.1542 and peg.1543 and peg.1544 and peg.1545 and peg.1546 and peg.1547 and peg.1548 and peg.1537 and peg.1538 and peg.1539 and peg.1540 and peg.1537 and peg.1538 and peg.1539 and peg.1540 and peg.1541 and peg.1542 and peg.1543 and peg.620 and peg.44 and peg.470 and peg.1678 and peg.201 and peg.202 and peg.203 and peg.940 and peg.1184 and peg.1186 and peg.1537 and peg.1538 and peg.1539 and peg.1540 and peg.1541 and peg.1542 and peg.1543 and peg.1544 and peg.1545 and peg.1546 and peg.1547 and peg.1548 and peg.1549 and peg.1550 and peg.1551 and peg.1552 and peg.1553 and peg.1554 and peg.1537 and peg.1538 and peg.1539 and peg.1540 and peg.1541 and peg.1542 and peg.1543 and peg.1544 and peg.1545 and peg.1546 and peg.1547 and peg.1483 and peg.756 and peg.407 and peg.1669 and peg.187 and peg.472 and peg.1503 and peg.1526 and peg.1527 and peg.1528 and peg.1530 and peg.1532 and peg.1533 and peg.1534 and peg.864 and peg.866 and peg.867 and peg.1281 and peg.1526 and peg.1527 and peg.1528 and peg.1530 and peg.1340 and peg.1341 and peg.234

230. 4-Hydroxy-L-glutamate:2-oxoglutarate aminotransferase, EC 2.6.1.23
   2-Oxoglutarate + 4-Hydroxy-L-glutamate <=> L-Glutamate + 4-Hydroxy-2-oxoglutarate  (cytosol)
   Genes: peg.671

231. L-Tyrosine:2-oxoglutarate aminotransferase, EC 2.6.1.1
   2-Oxoglutarate + L-Tyrosine <=> L-Glutamate + p-hydroxyphenylpyruvate  (cytosol)
   Genes: peg.186

232. 10-Formyltetrahydrofolate:L-glutamate ligase (ADP-forming), EC 6.3.2.12
   ATP + L-Glutamate + 10-Formyltetrahydrofolate => ADP + Phosphate + H+ + 10-Formyl-THF-L-glutamate  (cytosol)
   Genes: peg.1298

233. 2-Oxo-4-methyl-3-carboxypentanoate decarboxylation
   H+ + 2-isopropyl-3-oxosuccinate => CO2 + 4MOP  (cytosol)
   Genes: none (spontaneous)

234. NAD kinase (dTTP), EC 2.7.1.23
   NAD + TTP <=> NADP + dTDP  (cytosol)
   Genes: (peg.1265) or (peg.156)

235. rhamnosyltransferase I (LPS core biosynthesis)
   dTDP-rhamnose + kdo-phospho-heptosyl-phospho-heptosyl-heptosyl-kdo2-lipidA <=> dTDP + inner core oligosaccharide lipid A  (cytosol)
   Genes: INITIAL GAP FILLING

236. glucosyltransferase I (LPS core synthesis), EC 2.4.1.-
   UDP-glucose + inner core oligosaccharide lipid A <=> UDP + glucosyl-inner core oligosaccharide lipid A  (cytosol)
   Genes: INITIAL GAP FILLING

237. galactosyltransferase I (LPS core synthesis), EC 2.4.1.-
   UDP-glucose + glucosyl-inner core oligosaccharide lipid A <=> UDP + galactosyl-glucosyl-inner core oligosaccharide lipid A  (cytosol)
   Genes: INITIAL GAP FILLING

238. glucosyltransferase II (LPS core synthesis), EC 2.4.1.-
   UDP-glucose + galactosyl-glucosyl-inner core oligosaccharide lipid A <=> UDP + glucosyl-galactosyl-glucosyl-inner core oligosaccharide lipid A  (cytosol)
   Genes: INITIAL GAP FILLING

239. glucosyltransferase III (LPS core synthesis), EC 2.4.1.-
   UDP-glucose + glucosyl-galactosyl-glucosyl-inner core oligosaccharide lipid A <=> UDP + glucosyl-glucosyl-galactosyl-glucosyl-inner core oligosaccharide lipid A  (cytosol)
   Genes: INITIAL GAP FILLING

240. heptosyltransferase IV (LPS core synthesis), EC 2.4.1.56
   ADP-L-glycero-D-manno-heptose + glucosyl-glucosyl-galactosyl-glucosyl-inner core oligosaccharide lipid A <=> ADP + core oligosaccharide lipid A  (cytosol)
   Genes: INITIAL GAP FILLING

241. Manganese-ABC transport, EC 3.6.3.35, 3.A.1.15.-, 7.2.2.c
   H2O [cytosol] + ATP [cytosol] + Mn2+ [extracellular] => ADP [cytosol] + Phosphate [cytosol] + Mn2+ [cytosol] + H+ [cytosol]
   Genes: UNIVERSAL

242. Succinate-semialdehyde:NADP+ oxidoreductase, EC 1.2.1.16
   H2O + NADP + 4-Oxobutanoate <=> NADPH + Succinate + 2 H+  (cytosol)
   Genes: peg.329

243. Glutathione:hydrogen-peroxide oxidoreductase, EC 1.11.1.9
   H2O2 + 2 GSH => 2 H2O + Oxidized glutathione  (cytosol)
   Genes: peg.1002

244. glutathione:NADP+ oxidoreductase, EC 1.8.1.7
   NADP + 2 GSH <=> NADPH + H+ + Oxidized glutathione  (cytosol)
   Genes: peg.564

245. Unbranched phosphatidylglycerol synthesis
   0.0005013 Phosphatidylglycerol ditetradecanoyl + 0.0004623 Phosphatidylglycerol dihexadecanoyl + 0.000429 Phosphatidylglycerol dioctadecanoyl <=> Unbranched phosphatidylglycerol  (cytosol)
   Genes: UNIVERSAL

246. rxn00574
   2 H+ + Nitrate => H2O + Nitrite  (cytosol)
   Genes: none (spontaneous)

247. potassium irreversible transport via proton symporter, EC 2.A.37.-.-
   H+ [extracellular] + K+ [extracellular] => H+ [cytosol] + K+ [cytosol]
   Genes: peg.84 and peg.85 and peg.84

248. glycerol-3-phosphate acyltransferase (C16:1), EC 2.3.1.15
   Glycerol-3-phosphate + Hexadecenoyl-ACP => ACP + 1-hexadec-9-enoyl-sn-glycerol 3-phosphate  (cytosol)
   Genes: peg.1323 and peg.135

249. 1-hexadec-7-enoyl-sn-glycerol 3-phosphate O-acyltransferase (n-C16:1), EC 2.3.1.51
   Hexadecenoyl-ACP + 1-hexadec-9-enoyl-sn-glycerol 3-phosphate => ACP + 1,2-dihexadec-9-enoyl-sn-glycerol 3-phosphate  (cytosol)
   Genes: peg.138

250. CDP-diacylglycerol synthetase (n-C16:1), EC 2.7.7.41
   CTP + 1,2-dihexadec-9-enoyl-sn-glycerol 3-phosphate <=> PPi + CDP-1,2-dihexadec-9-enoylglycerol  (cytosol)
   Genes: peg.1081

251. Phosphatidylglycerol synthase (n-C16:1), EC 2.7.8.5
   Glycerol-3-phosphate + CDP-1,2-dihexadec-9-enoylglycerol <=> CMP + Phosphatidylglycerophosphate dihexadec-9-enoyl  (cytosol)
   Genes: peg.795

252. diacylglycerol kinase (n-C16:1), EC 2.7.1.107
   ATP + 1,2-Diacyl-sn-glycerol dihexadec-9-enoyl <=> ADP + 1,2-dihexadec-9-enoyl-sn-glycerol 3-phosphate  (cytosol)
   Genes: peg.183

253. copper transport out via proton antiport
   Cu2+ [cytosol] + H+ [extracellular] <=> Cu2+ [extracellular] + H+ [cytosol]
   Genes: UNIVERSAL

254. Zinc-ABC transport, EC 3.A.1.15.-, 7.2.2.s
   H2O [cytosol] + ATP [cytosol] + Zn2+ [extracellular] => ADP [cytosol] + Phosphate [cytosol] + Zn2+ [cytosol] + H+ [cytosol]
   Genes: peg.1025 and peg.1027 and peg.1025 and peg.1027 and peg.1028 and peg.1025

255. carbamate hydro-lyase, EC 4.2.1.104
   H2O + Cyanate => Carbamate  (cytosol)
   Genes: peg.371

256. carbamate hydro-lyase, EC 4.2.1.104
   2 H+ + Carbamate <=> CO2 + NH3  (cytosol)
   Genes: none (spontaneous)

257. isohexadecanoyl-lipoteichoic acid synthesis (n=24), linked, N-acetylglucosamine substituted, EC 2.7.8.-
   24 UDP-N-acetylglucosamine + Isohexadecanoyllipoteichoic acid (n=24), linked, unsubstituted <=> 24 UDP + Isohexadecanoyllipoteichoic acid (n=24), linked, N-acetyl-D-glucosamine  (cytosol)
   Genes: peg.1223

258. ATP:nicotinamide-nucleotide adenylyltransferase, EC 2.7.7.1
   ATP + Nicotinamide ribonucleotide <=> NAD + PPi  (cytosol)
   Genes: peg.1441

259. stearoyl-lipoteichoic acid synthesis (n=24), linked, N-acetylglucosamine substituted, EC 2.7.8.-
   24 UDP-N-acetylglucosamine + Stearoyllipoteichoic acid (n=24), linked, unsubstituted <=> 24 UDP + Stearoyllipoteichoic acid (n=24), linked, N-acetyl-D-glucosamine  (cytosol)
   Genes: peg.1223

260. 3-deoxy-D-manno-octulosonic acid transferase, EC 2.-.-.-
   CMP-KDO + KDO-lipid IV(A) <=> CMP + kdo2-lipid iva  (cytosol)
   Genes: INITIAL GAP FILLING

261. rxn04132
   H2O + 5-Hydroxyisourate => CO2 + (R)-Allantoin  (cytosol)
   Genes: none (spontaneous)

262. Ca ATPase
   H2O [cytosol] + ATP [cytosol] + 2 Ca2+ [cytosol] <=> ADP [cytosol] + Phosphate [cytosol] + 2 Ca2+ [extracellular] + H+ [extracellular]
   Genes: UNIVERSAL

263. 2-Amino-4-hydroxy-6-(erythro-1,2,3-trihydroxypropyl), EC 3.1.3.1
   3 H2O + 7,8-Dihydroneopterin 3'-triphosphate => 3 Phosphate + 3 H+ + Dihydroneopterin  (cytosol)
   Genes: peg.705

264. S-adenosylmethione:2-demethylmenaquinone methyltransferase
   S-Adenosyl-L-methionine + 2-Demethylmenaquinone 8 => S-Adenosyl-homocysteine + H+ + Menaquinone 8  (cytosol)
   Genes: peg.413

265. NADH dehydrogenase (menaquinone-8 & 2 protons), EC 1.6.5.3
   NADH [cytosol] + 3 H+ [cytosol] + Menaquinone 8 [cytosol] <=> NAD [cytosol] + 2 H+ [extracellular] + Menaquinol 8 [cytosol]
   Genes: (peg.290 and peg.172 and peg.290 and peg.291 and peg.292 and peg.290 and peg.291 and peg.158 and peg.159) or (peg.158 and peg.172 and peg.290 and peg.291 and peg.292 and peg.290 and peg.291 and peg.158 and peg.159)

266. NADH dehydrogenase (menaquinone-8 & 0 protons), EC 1.6.5.3
   NADH + H+ + Menaquinone 8 => NAD + Menaquinol 8  (cytosol)
   Genes: peg.82

267. NADPH Quinone Reductase (Menaquinone-8), EC 1.6.99.6
   NADPH + H+ + Menaquinone 8 => NADP + Menaquinol 8  (cytosol)
   Genes: (peg.290 and peg.172 and peg.290 and peg.291 and peg.292 and peg.290 and peg.291 and peg.158 and peg.159) or (peg.158 and peg.172 and peg.290 and peg.291 and peg.292 and peg.290 and peg.291 and peg.158 and peg.159)

268. 4-Nitrophenyl phosphate phosphohydrolase, EC 3.1.3.1
   H2O + 4-Nitrophenyl phosphate => Phosphate + H+ + PNP  (cytosol)
   Genes: peg.705

269. Heme D synthase
   3 O2 + Heme <=> 2 H+ + Heme D  (cytosol)
   Genes: INITIAL GAP FILLING

270. rxn04456, EC 4.1.1.-
   H+ + 5-Hydroxy-2-oxo-4-ureido-2,5-dihydro-1H-imidazole-5-carboxylate => CO2 + (S)(+)-Allantoin_C4H6N4O3  (cytosol)
   Genes: UNIVERSAL

271. Thiamin-ABC transport, EC 7.6.2.p
   H2O [cytosol] + ATP [cytosol] + Thiamin [extracellular] => ADP [cytosol] + Phosphate [cytosol] + H+ [cytosol] + Thiamin [cytosol]
   Genes: UNIVERSAL

272. ATP:nucleoside-diphosphate phosphatransferase, EC 2.7.4.6
   ATP + dGDP <=> ADP + dGTP  (cytosol)
   Genes: peg.46

273. DNA synthesis
   0.884 dATP + 0.6692 dGTP + 0.6684 dCTP + 0.8807 TTP <=> 3.1023 PPi + DNA  (cytosol)
   Genes: (peg.1630 and peg.1059 and peg.936 and peg.1643 and peg.942 and peg.562 and peg.433 and peg.302 and peg.1654 and peg.57 and peg.1 and peg.494 and peg.499 and peg.726 and peg.129) or (peg.1630 and peg.5 and peg.936 and peg.1643 and peg.942 and peg.562 and peg.433 and peg.302 and peg.1654 and peg.57 and peg.1 and peg.494 and peg.499 and peg.726 and peg.129) or (peg.1630 and peg.1059 and peg.936 and peg.1643 and peg.942 and peg.562 and peg.433 and peg.302 and peg.1654 and peg.57 and peg.1 and peg.494 and peg.1619 and peg.726 and peg.129) or (peg.1630 and peg.5 and peg.936 and peg.1643 and peg.942 and peg.562 and peg.433 and peg.302 and peg.1654 and peg.57 and peg.1 and peg.494 and peg.1619 and peg.726 and peg.129)

274. palmitoyl-lipoteichoic acid synthesis (n=24), linked, N-acetylglucosamine substituted, EC 2.7.8.-
   24 UDP-N-acetylglucosamine + Palmitoyllipoteichoic acid (n=24), linked, unsubstituted <=> 24 UDP + Palmitoyllipoteichoic acid (n=24), linked, N-acetyl-D-glucosamine  (cytosol)
   Genes: peg.1223

275. myristoyl-lipoteichoic acid synthesis (n=24), linked, N-acetylglucosamine substituted, EC 2.7.8.-
   24 UDP-N-acetylglucosamine + Myristoyllipoteichoic acid (n=24), linked, unsubstituted <=> 24 UDP + Myristoyllipoteichoic acid (n=24), linked, N-acetyl-D-glucosamine  (cytosol)
   Genes: peg.1223

276. Unbranched phosphatidylethanolamine synthesis
   0.0005249 phosphatidylethanolamine ditetradecanoyl + 0.0004824 phosphatidylethanolamine dihexadecanoyl + 0.0004462 phosphatidylethanolamine dioctadecanoyl <=> Unbranched phosphatidylethanolamine  (cytosol)
   Genes: UNIVERSAL

277. membrane alanyl aminopeptidase, EC 3.4.11.2
   H2O + Cys-Gly <=> Glycine + L-Cysteine  (cytosol)
   Genes: peg.998

278. Aminoacetic acid:oxygen oxidoreductase (deaminating), EC 1.4.3.3
   H2O + O2 + Glycine => NH3 + H2O2 + Glyoxalate  (cytosol)
   Genes: peg.47

279. L-Cysteine L-homocysteine-lyase (deaminating), EC 4.4.1.1
   H2O + L-Cysteine => NH3 + Pyruvate + H2S  (cytosol)
   Genes: peg.406

280. diacylglycerol kinase (n-C18:1), EC 2.7.1.107
   ATP + 1,2-Diacyl-sn-glycerol dioctadec-11-enoyl <=> ADP + 1,2-dioctadec-11-enoyl-sn-glycerol 3-phosphate  (cytosol)
   Genes: peg.183

281. CDP-diacylglycerol synthetase (n-C18:1), EC 2.7.7.41
   CTP + 1,2-dioctadec-11-enoyl-sn-glycerol 3-phosphate <=> PPi + CDP-1,2-dioctadec-11-enoylglycerol  (cytosol)
   Genes: peg.1081

282. Phosphatidylglycerol synthase (n-C18:1), EC 2.7.8.5
   Glycerol-3-phosphate + CDP-1,2-dioctadec-11-enoylglycerol <=> CMP + Phosphatidylglycerophosphate dioctadec-11-enoyl  (cytosol)
   Genes: peg.795

283. (S)-Dihydroorotate:oxygen oxidoreductase, EC 1.3.3.1
   O2 + S-Dihydroorotate => H2O2 + Orotate  (cytosol)
   Genes: peg.199

284. Orotidine-5'-phosphate:pyrophosphate phosphoribosyltransferase, EC 2.4.2.10
   PRPP + Orotate => PPi + Orotidylic acid  (cytosol)
   Genes: peg.273

285. Orotidine-5'-phosphate carboxy-lyase, EC 4.1.1.23
   H+ + Orotidylic acid => CO2 + UMP  (cytosol)
   Genes: peg.1324

286. glycerol-3-phosphate acyltransferase (C18:1), EC 2.3.1.15
   Glycerol-3-phosphate + Octadecenoyl-ACP => ACP + 1-octadec-11-enoyl-sn-glycerol 3-phosphate  (cytosol)
   Genes: peg.1323 and peg.135

287. 1-octadec-7-enoyl-sn-glycerol 3-phosphate O-acyltransferase (n-C18:1), EC 2.3.1.51
   Octadecenoyl-ACP + 1-octadec-11-enoyl-sn-glycerol 3-phosphate => ACP + 1,2-dioctadec-11-enoyl-sn-glycerol 3-phosphate  (cytosol)
   Genes: peg.138

288. anteisoheptadecanoyl-lipoteichoic acid synthesis (n=24), linked, N-acetylglucosamine substituted, EC 2.7.8.-
   24 UDP-N-acetylglucosamine + Anteisoheptadecanoyllipoteichoic acid (n=24), linked, unsubstituted <=> 24 UDP + Anteisoheptadecanoyllipoteichoic acid (n=24), linked, N-acetyl-D-glucosamine  (cytosol)
   Genes: peg.1223

289. ATP phosphohydrolase (protein-secreting), EC 3.6.1.3
   H2O + ATP => ADP + Phosphate + H+  (cytosol)
   Genes: none (spontaneous)

290. L-glutamate 5-semialdehyde dehydratase (spontaneous)
   L-Glutamate5-semialdehyde => H2O + H+ + 1-Pyrroline-5-carboxylate  (cytosol)
   Genes: none (spontaneous)

291. dTDPglucose 4,6-hydro-lyase, EC 4.2.1.46
   dTDPglucose => H2O + dTDP-4-oxo-6-deoxy-D-glucose  (cytosol)
   Genes: INITIAL GAP FILLING

292. 5'-nucleotidase (dUMP), EC 3.1.3.5
   H2O + dUMP => Phosphate + H+ + Deoxyuridine  (cytosol)
   Genes: UNIVERSAL

293. 2-Aminoadipate 6-semialdehyde, EC 1.4.1.18
   2-Aminoadipate 6-semialdehyde => H2O + H+ + delta1-Piperideine-6-L-carboxylate  (cytosol)
   Genes: UNIVERSAL

294. Carbon-dioxide:L-glutamine amido-ligase (ADP-forming,, EC 6.3.5.5
   H2O + 2 ATP + L-Glutamine + H2CO3 => 2 ADP + Phosphate + L-Glutamate + H+ + Carbamoylphosphate  (cytosol)
   Genes: peg.947 and peg.822

295. Carbamoyl-phosphate:L-aspartate carbamoyltransferase, EC 2.1.3.2
   L-Aspartate + Carbamoylphosphate => Phosphate + 2 H+ + N-Carbamoyl-L-aspartate  (cytosol)
   Genes: peg.232

296. rxn03012, EC 3.5.99.-
   L-2-Amino-6-oxopimelate => H2O + H+ + tetrahydrodipicolinate  (cytosol)
   Genes: none (spontaneous)

297. H2Ot5
   H2O [cytosol] => H2O [extracellular]
   Genes: none (spontaneous)

298. Formate:tetrahydrofolate ligase (ADP-forming), EC 3.5.4.9
   ATP + Formate + Tetrahydrofolate <=> ADP + Phosphate + 10-Formyltetrahydrofolate  (cytosol)
   Genes: peg.1065

299. heptosyltransferase I (LPS core synthesis), EC 2.4.1.-
   kdo2-lipid a + ADP-L-glycero-D-manno-heptose <=> ADP + heptosyl-kdo2-lipidA  (cytosol)
   Genes: INITIAL GAP FILLING

300. heptosyltransferase II (LPS core synthesis), EC 2.4.1.-
   ADP-L-glycero-D-manno-heptose + heptosyl-kdo2-lipidA <=> ADP + heptosyl-heptosyl-kdo2-lipidA  (cytosol)
   Genes: INITIAL GAP FILLING

301. LPS heptose kinase I (LPS core synthesis), EC 2.7.-.-
   ATP + heptosyl-heptosyl-kdo2-lipidA <=> ADP + phospho-heptosyl-heptosyl-kdo2-lipidA  (cytosol)
   Genes: INITIAL GAP FILLING

302. heptosyltransferase III (LPS core synthesis), EC 2.4.1.-
   ADP-L-glycero-D-manno-heptose + phospho-heptosyl-heptosyl-kdo2-lipidA <=> ADP + heptosyl-phospho-heptosyl-heptosyl-kdo2-lipidA  (cytosol)
   Genes: INITIAL GAP FILLING

303. LPS heptose kinase II (LPS core synthesis)
   ATP + heptosyl-phospho-heptosyl-heptosyl-kdo2-lipidA <=> ADP + phospho-heptosyl-phospho-heptosyl-heptosyl-kdo2-lipidA  (cytosol)
   Genes: INITIAL GAP FILLING

304. 3-deoxy-D-manno-octulosonic acid transferase III (LPS core biosynthesis)
   CMP-KDO + phospho-heptosyl-phospho-heptosyl-heptosyl-kdo2-lipidA <=> CMP + kdo-phospho-heptosyl-phospho-heptosyl-heptosyl-kdo2-lipidA  (cytosol)
   Genes: INITIAL GAP FILLING

305. glycerol-3-phosphate acyltransferase (C16:0), EC 2.3.1.15
   Glycerol-3-phosphate + Palmitoyl-ACP => ACP + 1-hexadecanoyl-sn-glycerol 3-phosphate  (cytosol)
   Genes: peg.1323 and peg.135

306. isotetradecanoyl-lipoteichoic acid synthesis (n=24), linked, N-acetylglucosamine substituted, EC 2.7.8.-
   24 UDP-N-acetylglucosamine + Isotetradecanoyllipoteichoic acid (n=24), linked, unsubstituted <=> 24 UDP + Isotetradecanoyllipoteichoic acid (n=24), linked, N-acetyl-D-glucosamine  (cytosol)
   Genes: peg.1223

307. Pyrophosphate phosphohydrolase, EC 3.6.1.1
   H2O + PPi => 2 Phosphate + 2 H+  (cytosol)
   Genes: (peg.508) or (peg.491)

308. isopentadecanoyl-lipoteichoic acid synthesis (n=24), linked, N-acetylglucosamine substituted, EC 2.7.8.-
   24 UDP-N-acetylglucosamine + Isopentadecanoyllipoteichoic acid (n=24), linked, unsubstituted <=> 24 UDP + Isopentadecanoyllipoteichoic acid (n=24), linked, N-acetyl-D-glucosamine  (cytosol)
   Genes: peg.1223

309. rxn00734
   0.5 O2 + Phosphate + 2 H+ + 2-Oxobutyrate => H2O + CO2 + Propionyl phosphate  (cytosol)
   Genes: UNIVERSAL

310. dTDP-6-deoxy-L-mannose:NADP+ 4-oxidoreductase, EC 1.1.1.133
   NADP + dTDP-rhamnose <=> NADPH + H+ + dTDP-4-oxo-L-rhamnose  (cytosol)
   Genes: INITIAL GAP FILLING

311. O-Succinylbenzoyl-CoA 1,4-dihydroxy-2-naphthoate-lyase, EC 4.1.3.36
   Succinylbenzoyl-CoA => CoA + 1-4-Dihydroxy-2-naphthoate  (cytosol)
   Genes: peg.605

312. rxn05116
   H+ + 2-Amino-3-oxo-4-phosphonooxybutyrate => CO2 + 3-Amino-2-oxopropyl phosphate  (cytosol)
   Genes: none (spontaneous)

313. Phosphoenolpyruvate:UDP-N-acetyl-D-glucosamine, EC 2.5.1.7
   UDP-N-acetylglucosamine + Phosphoenolpyruvate <=> Phosphate + H+ + UDP-N-acetylglucosamine enolpyruvate  (cytosol)
   Genes: peg.1296

314. UDP-N-acetylmuramate:NADP+ oxidoreductase, EC 1.1.1.158
   NADPH + H+ + UDP-N-acetylglucosamine enolpyruvate => NADP + UDP-MurNAc  (cytosol)
   Genes: peg.21

315. UDP-N-acetylmuramate:L-alanine ligase (ADP-forming), EC 6.3.2.8
   ATP + L-Alanine + UDP-MurNAc => ADP + Phosphate + H+ + UDP-N-acetylmuramoyl-L-alanine  (cytosol)
   Genes: peg.22

316. UDP-N-acetylmuramoyl-L-alanine:D-glutamate ligase(ADP-forming), EC 6.3.2.9
   ATP + D-Glutamate + UDP-N-acetylmuramoyl-L-alanine => ADP + Phosphate + H+ + UDP-N-acetylmuramoyl-L-alanyl-D-glutamate  (cytosol)
   Genes: peg.1360

317. D-AlanineD-Alanine ligase (ADP-forming), EC 6.3.2.4
   ATP + 2 D-Alanine => ADP + Phosphate + H+ + Ala-Ala  (cytosol)
   Genes: peg.1302

318. UDP-N-acetylmuramoyl-L-alanyl-D-glutamyl-meso-2,6-, EC 6.3.2.10
   ATP + Ala-Ala + UDP-N-acetylmuramoyl-L-alanyl-D-gamma-glutamyl-meso-2-6-diaminopimelate => ADP + Phosphate + H+ + UDP-N-acetylmuramoyl-L-alanyl-D-glutamyl-6-carboxy-L-lysyl-D-alanyl- D-alanine  (cytosol)
   Genes: peg.607

319. NADPH Quinone Reductase (2-Demethylmenaquinone-8), EC 1.6.99.6
   NADPH + H+ + 2-Demethylmenaquinone 8 => NADP + 2-Demethylmenaquinol 8  (cytosol)
   Genes: (peg.290 and peg.172 and peg.290 and peg.291 and peg.292 and peg.290 and peg.291 and peg.158 and peg.159) or (peg.158 and peg.172 and peg.290 and peg.291 and peg.292 and peg.290 and peg.291 and peg.158 and peg.159)

320. CTP:D-glucose-1-phosphate cytidylyltransferase, EC 2.7.7.33
   CTP + Glucose-1-phosphate <=> PPi + CDP-glucose  (cytosol)
   Genes: peg.1200

321. CDPglucose 4,6-hydro-lyase, EC 4.2.1.45
   CDP-glucose => H2O + CDP-4-dehydro-6-deoxy-D-glucose  (cytosol)
   Genes: peg.1199

322. cpd00155 phosphorylase, EC 2.4.1.1
   Phosphate + H+ + Glycogen <=> Glucose-1-phosphate + glycogen(n-1)  (cytosol)
   Genes: peg.1597

323. glycogen synthase (ADPGlc), EC 2.4.1.21
   ADPglucose + glycogen(n-1) <=> ADP + Glycogen  (cytosol)
   Genes: peg.606

324. guanylate kinase (GMP:dATP), EC 2.7.4.8
   dATP + GMP <=> GDP + dADP  (cytosol)
   Genes: peg.464

325. ATP:nucleoside-diphosphate phosphatransferase, EC 2.7.4.6
   ATP + dADP <=> ADP + dATP  (cytosol)
   Genes: peg.46